A KEGG organism pathway
Organism: Streptococcus salivarius NCTC 8618 (Prokaryotes > Bacteria > Bacilli > Streptococcus)
The steps and any description are KEGG's general ones. This genome's genes are matched to them by orthology.

Reactions:
Propanoyl phosphate <=> Propanoyl-CoA. Propanoyl-CoA + Orthophosphate <=> Propanoyl phosphate + CoA (R00921, EC 2.3.1.8). Catalysed by phosphate acetyltransferase: eutD (SSAL8618_07470).
2-Oxobutanoate <=> Propanoyl-CoA. 2-Oxobutanoate + CoA <=> Propanoyl-CoA + Formate (R06987, EC 2.3.1.54). Catalysed by formate C-acetyltransferase: SSAL8618_08515.
Enzyme N6-(dihydrolipoyl)lysine => Enzyme N6-(lipoyl)lysine. Enzyme N6-(dihydrolipoyl)lysine + NAD+ <=> Enzyme N6-(lipoyl)lysine + NADH + H+ (R07618, EC 1.8.1.4). Catalysed by dihydrolipoyl dehydrogenase: SSAL8618_05325, SSAL8618_03795.
Propanoate <=> Propanoyl phosphate. ATP + Propanoate <=> ADP + Propanoyl phosphate (R01353, EC 2.7.2.1). Catalysed by acetate kinase: SSAL8618_09490.
Acetyl-CoA => Malonyl-CoA. ATP + Acetyl-CoA + HCO3- <=> ADP + Orthophosphate + Malonyl-CoA (R00742, EC 6.4.1.2). Catalysed by acetyl-CoA carboxylase, biotin carboxylase subunit: SSAL8618_02155; acetyl-CoA carboxylase carboxyl transferase subunit alpha: SSAL8618_02165; acetyl-CoA carboxylase carboxyl transferase subunit beta: SSAL8618_02160; acetyl-CoA carboxylase biotin carboxyl carrier protein: SSAL8618_02145.
2-Hydroxybutanoic acid <=> 2-Oxobutanoate. 2-Hydroxybutanoic acid + NAD+ <=> 2-Oxobutanoate + NADH + H+ (R01000, EC 1.1.1.27). Catalysed by L-lactate dehydrogenase: SSAL8618_03615, SSAL8618_06265.
Hydroxyacetone => Propane-1,2-diol. Propane-1,2-diol + NAD+ <=> Hydroxyacetone + NADH + H+ (R10717, EC 1.1.1.6). Catalysed by glycerol dehydrogenase: SSAL8618_06940.
(S)-Lactaldehyde <=> Methylglyoxal. (S)-Lactaldehyde + NAD+ <=> Methylglyoxal + NADH + H+ (R10715, EC 1.1.1.6). Catalysed by glycerol dehydrogenase: SSAL8618_06940.

Name of this pathway: Propanoate metabolism - Streptococcus salivarius NCTC 8618
KEGG pathway strs00640
Class: Metabolism > Carbohydrate metabolism
